# Nitrogen cycle - Mycobacterium florentinum
KEGG pathway mfj01310
Organism: Mycobacterium florentinum (Prokaryotes > Bacteria > Actinomycetota > Mycobacterium)
Derived from the reference map by orthology, which does not show that the pathway is active here.
Class: Pathway map

[Dissimilatory nitrate reduction, nitrate => ammonia (module M00530, complete in this genome)]
1. Nitrate => Nitrite. Nitrite + Acceptor + H2O <=> Nitrate + Reduced acceptor (R00798, EC 1.7.99.-). Catalysed by nitrate reductase / nitrite oxidoreductase, alpha subunit: narG (MFLOJ_48490); nitrate reductase / nitrite oxidoreductase, beta subunit: narH (MFLOJ_48480); nitrate reductase gamma subunit: narI (MFLOJ_48460). Alternatively: Nitrate + Hydroquinone <=> Nitrite + Quinone + H2O (R09497, EC 1.7.5.1). Catalysed by nitrate reductase / nitrite oxidoreductase, alpha subunit: narG; nitrate reductase / nitrite oxidoreductase, beta subunit: narH; nitrate reductase gamma subunit: narI.
2. Nitrite => Ammonia. Ammonia + 3 NAD+ + 2 H2O <=> Nitrite + 3 NADH + 3 H+ (R00787, EC 1.7.1.15). Catalysed by nitrite reductase (NADH) large subunit: nirB (MFLOJ_30480); nitrite reductase (NADH) small subunit: nirD (MFLOJ_30470).

[Further reactions]
- Nitric oxide => Nitrous oxide. 2 Nitric oxide + 2 Ferrocytochrome c + 2 H+ <=> Nitrous oxide + 2 Ferricytochrome c + H2O (R00294, EC 1.7.2.5). Catalysed by nitric oxide reductase subunit B: MFLOJ_19800.

[Modules complete in this genome]
- Dissimilatory nitrate reduction, nitrate => ammonia (M00530)
